Gut microbiome atlas model msp_0475: Tryptophan metabolism
Organism: Prevotella sp. CAG:891 (metagenomic species pangenome msp_0475)
4 reactions.
The model file names no subsystems; reactions are grouped by the subsystem or pathway that their identifiers have in BiGG, VMH, KEGG or MetaCyc, so a group may be only a fragment of its pathway.

1. N-Formylanthranilate amidohydrolase (rxn00729), EC 3.5.1.9
   H2O + Formylanthranilate <-> Formate + H+ + Anthranilate  (cytosol)

2. N-Formyl-L-kynurenine amidohydrolase (rxn01437), EC 3.5.1.9
   H2O + N-Formylkynurenine <-> Formate + H+ + L-Kynurenine  (cytosol)

3. Aryl-formylamine amidohydrolase (rxn03362), EC 3.5.1.9
   H2O + 5-Hydroxy-N-formylkynurenine <-> Formate + H+ + 5-Hydroxykynurenine  (cytosol)

4. Hydorogen-peroxide:hydrogen-peroxide oxidoreductase (rxn11962), EC 1.11.1.6
   4 O2 + 2 3-Hydroxyanthranilate -> 2 H2O2 + 2 O2- + Cinnavalininate  (cytosol)